A KEGG organism pathway
Organism: Xanthomonas citri pv. fuscans (Prokaryotes > Bacteria > other Gammaproteobacteria > Xanthomonas)
The steps and any description are KEGG's general ones. This genome's genes are matched to them by orthology.

## Genes
* mutS (XFF4834R_chr32330): putative DNA mismatch repair protein, MutS [K03555]
* mutL (XFF4834R_chr24160): DNA mismatch repair protein [K03572]
* uvrD (XFF4834R_chr40210): probable DNA helicase II [K03657; EC 5.6.2.4]
* sbcB (XFF4834R_chr29140): exonuclease I [K01141; EC 3.1.11.1]
* xseA (XFF4834R_chr24210): exonuclease VII, large subunit [K03601; EC 3.1.11.6]
* XFF4834R_chr18710: exodeoxyribonuclease VII small subunit [K03602; EC 3.1.11.6]
* recJ (XFF4834R_chr20110): Single-stranded-DNA-specific exonuclease [K07462; EC 3.1.-.-]
* XFF4834R_chr17340: single-strand DNA-binding protein [K03111]
* dnaE (XFF4834R_chr30910): probable DNA polymerase III, alpha subunit [K02337; EC 2.7.7.7]
* dnaN (XFF4834R_chr00020): DNA polymerase III, beta subunit [K02338; EC 2.7.7.7]
* XFF4834R_chr11030: DNA polymerase III subunits gamma and tau [K02343; EC 2.7.7.7]
* holA (XFF4834R_chr18530): DNA polymerase III subunit delta [K02340; EC 2.7.7.7]
* XFF4834R_chr11250: DNA polymerase III subunit delta' [K02341; EC 2.7.7.7]
* dnaQ (XFF4834R_chr10710): DNA polymerase III epsilon subunit [K02342; EC 2.7.7.7]
* holC (XFF4834R_chr34530): DNA polymerase III, chi subunit [K02339; EC 2.7.7.7]
* ligA (XFF4834R_chr28790): NAD-dependent DNA ligase LigA [K01972; EC 6.5.1.2]

The pathway described above: Mismatch repair - Xanthomonas citri pv. fuscans
KEGG pathway xfu03430
Class: Genetic Information Processing > Replication and repair

DNA mismatch repair (MMR) is a highly conserved biological pathway that plays a key role in maintaining genomic stability. MMR corrects DNA mismatches generated during DNA replication, thereby preventing mutations from becoming permanent in dividing cells. MMR also suppresses homologous recombination and was recently shown to play a role in DNA damage signaling. Defects in MMR are associated with genome-wide instability, predisposition to certain types of cancer including HNPCC, resistance to certain chemotherapeutic agents, and abnormalities in meiosis and sterility in mammalian systems. The Escherichia coli MMR pathway has been extensively studied and is well characterized. In E. coli, the mismatch-activated MutS-MutL-ATP complex licenses MutH to incise the nearest unmethylated GATC sequence. UvrD and an exonuclease generate a gap. This gap is filled by pol III and DNA ligase. The GATC sites are then methylated by Dam. Several human MMR proteins have been identified based on their homology to E. coli MMR proteins. These include human homologs of MutS and MutL. Although E. coli MutS and MutL proteins are homodimers, human MutS and MutL homologs are heterodimers. The role of hemimethylated dGATC sites as a signal for strand discrimination is not conserved from E. coli to human. Human MMR is presumed to be nick-directed in vivo, and is thought to discriminate daughter and template strands using a strand-specific nick.
